filtered-Reactions.tbl (DriesClose/Validation-PaRMMoSaHN): 3,5-dichlorocatechol degradation
Organism: an organism or community that the file does not name
3 reactions and 3 genes.

reaction | equation | compartment | EC | gene rule | PMID
rxn02141_c0: 3-oxoadipate:NAD+ oxidoreductase | H+ + NADH + Maleylacetate => NAD + 3-Oxoadipate | cytosol | 1.3.1.32 | EGBHEG_04120 or EGBHEG_26430 or EGBHEG_26450 | -
rxn02142_c0: 3-oxoadipate:NADP+ oxidoreductase | H+ + NADPH + Maleylacetate => NADP + 3-Oxoadipate | cytosol | 1.3.1.32 | EGBHEG_04120 or EGBHEG_26430 or EGBHEG_26450 | -
rxn16086_c0: maleylacetate reductase | H+ + NADH + 5-Methylmaleylacetate => NAD + 2-Methyl-3-oxoadipate | cytosol | 1.3.1.32 | EGBHEG_04120 or EGBHEG_26430 or EGBHEG_26450 | -